NT5023 (franciscozorrilla/melanie_screen_GEMs): Nucleotide Metabolism
Organism: an organism or community that the file does not name
3 reactions and 3 genes.
The model file names no subsystems; reactions are grouped by the subsystem or pathway that their identifiers have in BiGG, VMH, KEGG or MetaCyc, so a group may be only a fragment of its pathway.

1. Adenylate kinase (Inorganic triphosphate), EC 2.7.4.3
   AMP + Inorganic triphosphate <=> ADP + Diphosphate  (cytosol)
   Genes: LR134354_1_2274

2. CTP synthase  NH3, EC 6.3.4.2
   ATP + Ammonium + UTP => ADP + CTP + 2 H+ + Phosphate  (cytosol)
   Genes: LR134354_1_1645

3. 5-Methylcytosine aminohydrolase, EC 3.5.4.1
   H+ + H2O + 5-Methylcytosine <=> Ammonium + Thymine  (cytosol)
   Genes: LR134354_1_2523

Genes: LR134354_1_2274, LR134354_1_1645, LR134354_1_2523